Path2Models BMID000000140966: Fatty acid elongation
Organism: Chloroflexus aurantiacus (strain ATCC 29366 / DSM 635 / J-10-fl)
19 reactions and 12 genes.
The model assigns no subsystems; reactions are grouped by the KEGG pathway of their KEGG reaction, so a group may be only a fragment of its pathway. Arrows are two-way because the pipeline did not curate directions.

- CoA + 3-oxohexanoyl-CoA ⇌ acetyl-CoA(4-) + butanoyl-CoA in the intracellular. butanoyl-CoA:acetyl-CoA C-butanoyltransferase (EC 2.3.1.155, 2.3.1.16, 2.3.1.9), encoded by Caur_0234 or Caur_1461 or Caur_1540 or Caur_3220.
- CoA + 3-oxooctanoyl-CoA ⇌ acetyl-CoA(4-) + hexanoyl-CoA in the intracellular. Hexanoyl-CoA:acetyl-CoA C-acyltransferase (EC 2.3.1.155, 2.3.1.16, 2.3.1.9), encoded by Caur_3220.
- CoA + 3-oxodecanoyl-CoA ⇌ acetyl-CoA(4-) + octanoyl-CoA(4-) in the intracellular. Octanoyl-CoA:acetyl-CoA C-acyltransferase (EC 2.3.1.155, 2.3.1.16, 2.3.1.9), encoded by Caur_3220.
- CoA + 3-oxolauroyl-CoA ⇌ acetyl-CoA(4-) + decanoyl-CoA in the intracellular. Decanoyl-CoA:acetyl-CoA C-acyltransferase (EC 2.3.1.155, 2.3.1.16, 2.3.1.9), encoded by Caur_3220.
- CoA + 3-oxotetradecanoyl-CoA ⇌ acetyl-CoA(4-) + lauroyl-CoA(4-) in the intracellular. Lauroyl-CoA:acetyl-CoA C-acyltransferase (EC 2.3.1.155, 2.3.1.16, 2.3.1.9), encoded by Caur_3220.
- CoA + 3-oxopalmitoyl-CoA(4-) ⇌ acetyl-CoA(4-) + myristoyl-CoA(4-) in the intracellular. myristoyl-CoA:acetylCoA C-myristoyltransferase (EC 2.3.1.155, 2.3.1.16, 2.3.1.9), encoded by Caur_3220.
- H(+) + NADH(2-) + 3-oxohexanoyl-CoA ⇌ (S)-3-hydroxyhexanoyl-CoA + NAD(+) in the intracellular. (S)-hydroxyhexanoyl-CoA:NAD+ oxidoreductase (EC 1.1.1.211, 1.1.1.35), encoded by Caur_3221.
- H2O + trans-hex-2-enoyl-CoA ⇌ (S)-3-hydroxyhexanoyl-CoA in the intracellular. (S)-Hydroxyhexanoyl-CoA hydro-lyase (EC 4.2.1.-, 4.2.1.17, 4.2.1.74), encoded by Caur_0101.
- H(+) + NADH(2-) + 3-oxooctanoyl-CoA ⇌ (S)-3-hydroxyoctanoyl-CoA + NAD(+) in the intracellular. (S)-hydroxyoctanoyl-CoA:NAD+ oxidoreductase (EC 1.1.1.211, 1.1.1.35), encoded by Caur_3221.
- H2O + trans-oct-2-enoyl-CoA ⇌ (S)-3-hydroxyoctanoyl-CoA in the intracellular. (S)-Hydroxyoctanoyl-CoA hydro-lyase (EC 4.2.1.17, 4.2.1.74), encoded by Caur_0101.
- H(+) + NADH(2-) + 3-oxodecanoyl-CoA ⇌ (S)-3-hydroxydecanoyl-CoA + NAD(+) in the intracellular. (S)-hydroxydecanoyl-CoA:NAD+ oxidoreductase (EC 1.1.1.211, 1.1.1.35), encoded by Caur_3221.
- H2O + trans-dec-2-enoyl-CoA ⇌ (S)-3-hydroxydecanoyl-CoA in the intracellular. (S)-Hydroxydecanoyl-CoA hydro-lyase (EC 4.2.1.17, 4.2.1.74), encoded by Caur_0101 or MetaCyc_GIXU_102_MONOMER or MetaCyc_GIXU_1366_MONOMER or MetaCyc_GIXU_1586_MONOMER or MetaCyc_GIXU_3685_MONOMER.
- H(+) + NADH(2-) + 3-oxolauroyl-CoA ⇌ (S)-3-hydroxylauroyl-CoA + NAD(+) in the intracellular. (S)-3-hydroxydodecanoyl-CoA:NAD+ oxidoreductase (EC 1.1.1.211, 1.1.1.35), encoded by Caur_3221.
- H2O + trans-dodec-2-enoyl-CoA(4-) ⇌ (S)-3-hydroxylauroyl-CoA in the intracellular. (S)-3-Hydroxydodecanoyl-CoA hydro-lyase (EC 4.2.1.17, 4.2.1.74), encoded by Caur_0101.
- H(+) + NADH(2-) + 3-oxotetradecanoyl-CoA ⇌ (S)-3-hydroxytetradecanoyl-CoA + NAD(+) in the intracellular. (S)-3-Hydroxytetradecanoyl-CoA:NAD+ oxidoreductase (EC 1.1.1.211, 1.1.1.35), encoded by Caur_3221.
- H2O + trans-tetradec-2-enoyl-CoA ⇌ (S)-3-hydroxytetradecanoyl-CoA in the intracellular. (S)-3-Hydroxytetradecanoyl-CoA hydro-lyase (EC 4.2.1.17, 4.2.1.74), encoded by Caur_0101.
- H(+) + NADH(2-) + 3-oxopalmitoyl-CoA(4-) ⇌ NAD(+) + (S)-3-hydroxypalmitoyl-CoA in the intracellular. (S)-3-Hydroxyhexadecanoyl-CoA:NAD+ oxidoreductase (EC 1.1.1.211, 1.1.1.35), encoded by Caur_3221.
- H2O + (E)-hexadec-2-enoyl-CoA ⇌ (S)-3-hydroxypalmitoyl-CoA in the intracellular. (S)-3-Hydroxyhexadecanoyl-CoA hydro-lyase (EC 4.2.1.17, 4.2.1.74), encoded by Caur_0101.
- H2O + palmitoyl-CoA ⇌ H(+) + palmitate + CoA in the intracellular. Palmitoyl-CoA hydrolase (EC 3.1.2.2, 3.1.2.22), encoded by Caur_1072 or Caur_1085.